AGORA2 Escherichia coli 96 0428: Valine, leucine, and isoleucine metabolism
Organism: Escherichia coli 96 0428
32 reactions and 35 genes.

- 2 isobutyryl-CoA(4-) + O2 => 2 2-Methylprop-2-enoyl-CoA + 2 H2O in the cytosol. acyl-CoA dehydrogenase (Isobutiryl-CoA) (EC 1.3.8.1), encoded by BE38_RS21935.
- L-leucine <=> (3R)-beta-Leucine in the cytosol. (2S)-alpha-Leucine 2,3-aminomutase, encoded by BE38_RS10010.
- (R)-2,3-Dihydroxy-3-methylbutanoate => 3-methyl-2-oxobutanoate + H2O in the cytosol. dihydroxy-acid dehydratase (2,3-dihydroxy-3-methylbutanoate) (EC 4.2.1.9), encoded by 1005410.3.4690.peg.
- 3-Carboxy-3-hydroxy-4-methylpentanoate + CoA + H+ <=> 3-methyl-2-oxobutanoate + Acetyl-CoA + H2O in the cytosol. 3-methyl-2-oxobutanoate synthase (EC 2.3.3.13, 4.1.3.12), encoded by 1005410.3.295.peg.
- 2-Oxoglutarate + L-valine <=> 3-methyl-2-oxobutanoate + L-glutamate in the cytosol. Valine Transaminase (EC 2.6.1.42, 2.6.1.6), encoded by 1005410.3.4689_18.peg.
- Pyruvate + L-valine <=> 3-methyl-2-oxobutanoate + L-alanine in the cytosol. Valine-pyruvate aminotransferase, reversible (EC 2.6.1.66), encoded by 1005410.3.4419.peg.
- 2-Oxoglutarate + L-isoleucine <=> 3-methyl-2-oxopentanoate + L-glutamate in the cytosol. Isoleucine Transaminase (EC 2.6.1.42), encoded by 1005410.3.4689_18.peg.
- 3-methyl-2-oxopentanoate + CoA + NAD+ => 2-methylbutanoyl-CoA(4-) + CO2 + NADH in the cytosol. 2-oxoisovalerate dehydrogenase (acylating; 3-methyl-2-oxopentanoate) (EC 1.2.1.25), no gene assigned.
- 2 2-methylbutanoyl-CoA(4-) + O2 => 2 2-methylcrotonoyl-CoA(4-) + 2 H2O in the cytosol. (S)-2-methylbutanoyl-CoA:oxygen 2,3-oxidoreductase (EC 1.3.8.1), encoded by BE38_RS21935.
- 2-Oxoglutarate + L-leucine <=> 4-methyl-2-oxopentanoate + L-glutamate in the cytosol. Leucine Transaminase (EC 2.6.1.42, 2.6.1.6, 2.6.1.67), encoded by 1005410.3.4689_18.peg.
- 4-methyl-2-oxopentanoate + CoA + NAD+ <=> CO2 + Isovaleryl-CoA + NADH in the cytosol. 2-oxoisovalerate dehydrogenase (acylating; 4-methyl-2-oxopentaoate) (EC 1.2.1.25), no gene assigned.
- 3-hydroxy-2-methylpropanoate + NAD+ => 2-methyl-3-oxopropanoate + H+ + NADH in the cytosol. 3 hydroxyisobutyrate dehydrogenase (EC 1.1.1.31), encoded by BE38_RS02135 or BE38_RS09655.
- D-erythro-3-Methylmalate + NAD+ => 2-Oxobutanoate + CO2 + NADH in the cytosol. (2R,3S)-3-methylmalate:NAD+ oxidoreductase, encoded by 1005410.3.294.peg.
- 2-Oxobutanoate + Hydroxy ethyl Thiamin diphosphate <=> (S)-2-Aceto-2-hydroxybutanoate + Thiamine diphosphate in the cytosol. (S)-2-Aceto-2-hydroxybutanoate pyruvate-lyase (carboxylating) (EC 2.2.1.6), encoded by 1005410.3.299_6.peg or 1005410.3.300_7.peg or 1005410.3.4595_7.peg or 1005410.3.4596_6.peg or 1005410.3.4687_6.peg or 1005410.3.4688_7.peg.
- (S)-2-Aceto-2-hydroxybutanoate <=> (R)-3-Hydroxy-3-methyl-2-oxopentanoate in the cytosol. (S)-2-Aceto-2-hydroxybutanoate isomerase (EC 1.1.1.86, 5.4.99.3), encoded by (WP_001301798.1 or BE38_RS02490) or (BE38_RS02490 or WP_001301798.1).
- (R)-2,3-Dihydroxy-3-methylpentanoate + NADP+ <=> (R)-3-Hydroxy-3-methyl-2-oxopentanoate + H+ + NADPH in the cytosol. (R)-2,3-Dihydroxy-3-methylpentanoate:NADP+ oxidoreductase (EC 1.1.1.86), encoded by (BE38_RS02490 or WP_001301798.1) or (BE38_RS02490 or WP_001301798.1).
- (S)-2-Aceto-2-hydroxybutanoate + H+ + NADPH <=> (R)-2,3-Dihydroxy-3-methylpentanoate + NADP+ in the cytosol. ketol-acid reductoisomerase (2-Acetolactate) (EC 1.1.1.86), encoded by 1005410.3.4693.peg.
- (R)-2,3-Dihydroxy-3-methylpentanoate => 3-methyl-2-oxopentanoate + H2O in the cytosol. Dihydroxy-acid dehydratase (2,3-dihydroxy-3-methylpentanoate) (EC 4.2.1.9), encoded by 1005410.3.4690.peg.
- H+ + Pyruvate + Thiamine diphosphate => CO2 + Hydroxy ethyl Thiamin diphosphate in the cytosol. pyruvatethiamin diphosphate acetaldehydetransferase (EC 2.2.1.6), encoded by ((BE38_RS02945 or BE38_RS02520 or BE38_RS22765) and (BE38_RS02515 or BE38_RS02950 or BE38_RS22760 or WP_001301948.1)) or (BE38_RS22600 or WP_000003820.1) or (WP_000168421.1 or WP_000751612.1).
- (S)-2-Acetolactate + Thiamine diphosphate <=> Hydroxy ethyl Thiamin diphosphate + Pyruvate in the cytosol. 2-Acetolactate pyruvate-lyase (carboxylating) (EC 2.2.1.6), encoded by 1005410.3.299_6.peg or 1005410.3.300_7.peg or 1005410.3.4595_7.peg or 1005410.3.4596_6.peg or 1005410.3.4687_6.peg or 1005410.3.4688_7.peg.
- H+ + 2 Pyruvate => (S)-2-Acetolactate + CO2 in the cytosol. acetolactate synthase (EC 2.2.1.6), encoded by WP_000751612.1 or WP_000168421.1.
- (S)-2-Acetolactate <=> 2-Oxo-3-hydroxyisovalerate in the cytosol. (S)-2-Acetolactate isomerase (EC 5.4.99.3, 1.1.1.86), encoded by 1005410.3.4693.peg.
- (R)-2,3-Dihydroxy-3-methylbutanoate + NADP+ <=> 2-Oxo-3-hydroxyisovalerate + H+ + NADPH in the cytosol. ketol-acid reductoisomerase (2,3-dihydroxy-3-methylbutanoate) (EC 1.1.1.86), encoded by 1005410.3.4693.peg.
- (R)-2,3-Dihydroxy-3-methylbutanoate + NADP+ <=> (S)-2-Acetolactate + H+ + NADPH in the cytosol. ketol-acid reductoisomerase (2,3-dihydroxy-3-methylbutanoate) (EC 1.1.1.86), encoded by 1005410.3.4693.peg.
- S-Acetyldihydrolipoamide + Thiamine diphosphate => Hydroxy ethyl Thiamin diphosphate + lipoamide in the cytosol. Lipoamide synthase (EC 1.2.4.1), encoded by WP_000003820.1 or BE38_RS22600.
- 3-Carboxy-2-hydroxy-4-methylpentanoate + NAD+ <=> 3-Carboxy-4-methyl-2-oxopentanoate + H+ + NADH in the cytosol. 3-isopropylmalate dehydrogenase (EC 1.1.1.85), encoded by 1005410.3.294.peg.
- 3-Carboxy-4-methyl-2-oxopentanoate + H+ => 4-methyl-2-oxopentanoate + CO2 in the cytosol. 2-Oxo-4-methyl-3-carboxypentanoate decarboxylation (EC 1.1.1.85), no gene assigned.
- 3-Carboxy-2-hydroxy-4-methylpentanoate <=> 2-Isopropylmaleate + H2O in the cytosol. 3-isopropylmalate dehydratase (EC 4.2.1.33), encoded by 1005410.3.292_16.peg or 1005410.3.293_15.peg.
- 2-Isopropylmaleate + H2O <=> 3-Carboxy-3-hydroxy-4-methylpentanoate in the cytosol. 2-isopropylmalate hydratase (EC 4.2.1.33), encoded by 1005410.3.292_16.peg or 1005410.3.293_15.peg.
- 2-methylacetoacetyl-CoA(4-) + CoA => Acetyl-CoA + Propanoyl-CoA in the cytosol. 2-Methylacetyl-CoA thiolase (EC 2.3.1.16), encoded by BE38_RS09650 or BE38_RS02140.
- H+ + (S)-methylmalonyl-CoA(5-) => CO2 + Propanoyl-CoA in the cytosol. Methylmalonyl Coenzyme A Decarboxylase (EC 4.1.1.9), encoded by BE38_RS06960 or WP_000122080.1.
- L-erythro-3-Methylmalyl-CoA <=> H2O + H+ + Mesaconyl-CoA in the cytosol. (2R,3S)-2-methylmalyl-CoA hydro-lyase (2-methylfumaryl-CoA-forming), encoded by BE38_RS02135 or BE38_RS09655.

Genes: BE38_RS02490, WP_001301798.1, 1005410.3.295.peg, 1005410.3.299_6.peg, 1005410.3.300_7.peg, 1005410.3.4595_7.peg, 1005410.3.4596_6.peg, 1005410.3.4687_6.peg, 1005410.3.4688_7.peg, WP_000751612.1, WP_000168421.1, BE38_RS02945, BE38_RS02520, BE38_RS22765, BE38_RS02515, BE38_RS02950, BE38_RS22760, WP_001301948.1, BE38_RS22600, WP_000003820.1, BE38_RS21935, 1005410.3.4693.peg, BE38_RS10010, 1005410.3.4690.peg, BE38_RS02135, BE38_RS09655, 1005410.3.4689_18.peg, 1005410.3.294.peg, 1005410.3.292_16.peg, 1005410.3.293_15.peg, BE38_RS09650, BE38_RS02140, BE38_RS06960, WP_000122080.1, 1005410.3.4419.peg